Lactobacillus reuteri strain KLR2002 (Tjmoutinho/Lactobacillus): Glycerophospholipid metabolism
Organism: Limosilactobacillus reuteri
9 reactions and 6 genes.
The model file names no subsystems; reactions are grouped by the subsystem or pathway that their identifiers have in BiGG, VMH, KEGG or MetaCyc, so a group may be only a fragment of its pathway.

1. sn-Glycero-3-phosphocholine glycerophosphohydrolase (rxn00758_c), EC 3.1.4.2, 3.1.4.46
   H2O + Glycerophosphocholine => H+ + Glycerol-3-phosphate + Choline  (cytosol)
   Genes: 1598_._296_._peg_._1294

2. sn-Glycerol-3-phosphate:NADP+ 2-oxidoreductase (rxn00612_c), EC 1.1.1.94
   NADP + Glycerol-3-phosphate <=> NADPH + H+ + Glycerone-phosphate  (cytosol)
   Genes: 1598_._296_._peg_._260 or 1598_._296_._peg_._260

3. sn-Glycerol-3-phosphate:NAD+ 2-oxidoreductase (rxn00611_c), EC 1.1.1.8, 1.1.1.94
   NAD + Glycerol-3-phosphate <=> NADH + H+ + Glycerone-phosphate  (cytosol)
   Genes: 1598_._296_._peg_._260 or 1598_._296_._peg_._260

4. Acyl-CoA:glycerone-phosphate O-acyltransferase (rxn05919_c), EC 2.3.1.42
   Glycerone-phosphate + Acyl-CoA <=> CoA + Acylglycerone phosphate  (cytosol)
   Genes: 1598_._296_._peg_._776

5. sn-Glycero-3-phosphoethanolamine glycerophosphohydrolase (rxn01073_c), EC 3.1.4.2, 3.1.4.46
   H2O + Glycerophosphoethanolamine <=> H+ + Glycerol-3-phosphate + Aminoethanol  (cytosol)
   Genes: 1598_._296_._peg_._1294

6. CTP:sn-glycerol-3-phosphate cytidylyltransferase (rxn00621_c), EC 2.7.7.39
   CTP + Glycerol-3-phosphate => PPi + CDPglycerol  (cytosol)

7. ethanolamine ammonia-lyase (acetaldehyde-forming) (rxn00539_c), EC 4.3.1.7
   Aminoethanol <=> NH3 + Acetaldehyde  (cytosol)
   Genes: 1598_._296_._peg_._491

8. ATP:choline phosphotransferase (rxn00751_c), EC 2.7.1.32
   ATP + Choline <=> ADP + H+ + Phosphocholine  (cytosol)
   Genes: 1598_._296_._peg_._966

9. CTP:ethanolamine-phosphate cytidylyltransferase (rxn01479_c), EC 2.7.7.14
   CTP + Phosphoethanolamine <=> PPi + CDPethanolamine  (cytosol)
   Genes: 1598_._296_._peg_._903

Genes: 1598_._296_._peg_._491, 1598_._296_._peg_._260, 1598_._296_._peg_._1294, 1598_._296_._peg_._903, 1598_._296_._peg_._966, 1598_._296_._peg_._776